Cardiolipin Biosynthesis CL(18:2(9Z,12Z)/22:5(4Z,7Z,10Z,13Z,16Z)/16:1(9Z)/20:4(5Z,8Z,11Z,14Z)) (PW302273)

Organism: Mus musculus
Category: Metabolic
Propagated by homology from PW220225

Summary:
Cardiolipin (CL) is an important component of the inner mitochondrial membrane where it constitutes about 20% of the total lipid composition. It is essential for the optimal function of numerous enzymes that are involved in mitochondrial energy metabolism (Wikipedia). Cardiolipin biosynthesis occurs mainly in the mitochondria, but there also exists an alternative synthesis route for CDP-diacylglycerol that takes place in the endoplasmic reticulum. This second route may supplement this pathway. All membrane-localized enzymes are coloured dark green in the image. First, dihydroxyacetone phosphate (or glycerone phosphate) from glycolysis is used by the cytosolic enzyme glycerol-3-phosphate dehydrogenase [NAD(+)] to synthesize sn-glycerol 3-phosphate. Second, the mitochondrial outer membrane enzyme glycerol-3-phosphate acyltransferase esterifies an acyl-group to the sn-1 position of sn-glycerol 3-phosphate to form 1-acyl-sn-glycerol 3-phosphate (lysophosphatidic acid or LPA). Third, the enzyme 1-acyl-sn-glycerol-3-phosphate acyltransferase converts LPA into phosphatidic acid (PA or 1,2-diacyl-sn-glycerol 3-phosphate) by esterifying an acyl-group to the sn-2 position of the glycerol backbone. PA is then transferred to the inner mitochondrial membrane to continue cardiolipin synthesis. Fourth, magnesium-dependent phosphatidate cytidylyltransferase catalyzes the conversion of PA into CDP-diacylglycerol. Fifth, CDP-diacylglycerol--glycerol-3-phosphate 3-phosphatidyltransferase synthesizes phosphatidylglycerophosphate (PGP). Sixth, phosphatidylglycerophosphatase and protein-tyrosine phosphatase dephosphorylates PGP to form phosphatidylglycerol (PG). Last, cardiolipin synthase catalyzes the synthesis of cardiolipin by transferring a phosphatidyl group from a second CDP-diacylglycerol to PG. It requires a divalent metal cation cofactor.

Reactions among these elements:
1. Dihydroxyacetone phosphate + NADH => Glycerol 3-phosphate + NAD; catalysed by Glycerol-3-phosphate dehydrogenase [NAD(+)], cytoplasmic (Gpd1)
2. Linoleoyl-CoA + Glycerol 3-phosphate => Coenzyme A + LysoPA(18:2(9Z,12Z)/0:0); catalysed by Glycerol-3-phosphate acyltransferase (Gpam), glycerol-3-phosphate acyltransferase
3. LysoPA(18:2(9Z,12Z)/0:0) + Osbondoyl-CoA => PA(18:2(9Z,12Z)/22:5(4Z,7Z,10Z,13Z,16Z)) + Coenzyme A; catalysed by 1-Acyl-sn-glycerol-3-phosphate acyltransferase epsilon (Agpat5)
4. Cytidine triphosphate + PA(18:2(9Z,12Z)/22:5(4Z,7Z,10Z,13Z,16Z)) => Pyrophosphate + CDP-DG(18:2(9Z,12Z)/22:5(4Z,7Z,10Z,13Z,16Z)); catalysed by Phosphatidate cytidylyltransferase 2 (Cds2)
5. CDP-DG(18:2(9Z,12Z)/22:5(4Z,7Z,10Z,13Z,16Z)) + Glycerol 3-phosphate => PGP(18:2(9Z,12Z)/22:5(4Z,7Z,10Z,13Z,16Z)) + Cytidine monophosphate; catalysed by CDP-diacylglycerol--glycerol-3-phosphate 3-phosphatidyltransferase, mitochondrial (Pgs1)

Proteins:
Glycerol-3-phosphate dehydrogenase [NAD(+)], cytoplasmic (Gpd1, P13707); Glycerol-3-phosphate dehydrogenase [NAD(+)], cytoplasmic (Gpd1, Q5DTS5); 1-Acyl-sn-glycerol-3-phosphate acyltransferase epsilon (Agpat5, Q9D1E8); 1-acyl-sn-glycerol-3-phosphate acyltransferase epsilon (Agpat5, Q8CGN6); Phosphatidate cytidylyltransferase 2 (Cds2, Q99L43); Phosphatidate cytidylyltransferase 2 (Cds2, Q6NSU1); CDP-diacylglycerol--glycerol-3-phosphate 3-phosphatidyltransferase, mitochondrial (Pgs1, Q8BHF7); CDP-diacylglycerol--glycerol-3-phosphate 3-phosphatidyltransferase, mitochondrial (Pgs1, Q8R4R7); Phosphatidylglycerophosphatase and protein-tyrosine phosphatase 1 (Ptpmt1, Q66GT5); Phosphatidylglycerophosphatase and protein-tyrosine phosphatase 1 (Ptpmt1, Q9D622); Glycerol-3-phosphate acyltransferase; Cardiolipin synthase

Genes in the diagram:
Gpam, Crls1

Metabolites:
CDP-DG(16:1(9Z)/20:4(5Z,8Z,11Z,14Z)); CDP-DG(18:2(9Z,12Z)/22:5(4Z,7Z,10Z,13Z,16Z)); Coenzyme A; Cytidine monophosphate; Cytidine triphosphate; Dihydroxyacetone phosphate; Glycerol 3-phosphate; Hydrogen Ion; Linoleoyl-CoA; LysoPA(18:2(9Z,12Z)/0:0); NAD; NADH; Osbondoyl-CoA; PA(18:2(9Z,12Z)/22:5(4Z,7Z,10Z,13Z,16Z)); PG(16:0/16:0); PGP(18:2(9Z,12Z)/22:5(4Z,7Z,10Z,13Z,16Z)); Phosphate; Pyrophosphate; Water